A KEGG organism pathway
Organism: Enterobacter lignolyticus G5 (Prokaryotes > Bacteria > Enterobacteria > Pluralibacter)
The steps and any description are KEGG's general ones. This genome's genes are matched to them by orthology.

[Reaction sequence 1 (genes listed for only part of it)]
1) GTP => Formamidopyrimidine nucleoside triphosphate. GTP + H2O <=> Formamidopyrimidine nucleoside triphosphate (R00428, EC 3.5.4.16). Catalysed by GTP cyclohydrolase IA: folE (AO703_14200).
2) Formamidopyrimidine nucleoside triphosphate => 2,5-Diaminopyrimidine nucleoside triphosphate. Formamidopyrimidine nucleoside triphosphate + H2O <=> 2,5-Diaminopyrimidine nucleoside triphosphate + Formate (R05046, EC 3.5.4.16). Catalysed by GTP cyclohydrolase IA: folE.
3) 2,5-Diaminopyrimidine nucleoside triphosphate <=> 2,5-Diamino-6-(5'-triphosphoryl-3',4'-trihydroxy-2'-oxopentyl)-amino-4-oxopyrimidine (R05048, EC 3.5.4.16). Catalysed by GTP cyclohydrolase IA: folE.
4) 2,5-Diamino-6-(5'-triphosphoryl-3',4'-trihydroxy-2'-oxopentyl)-amino-4-oxopyrimidine => 7,8-Dihydroneopterin 3'-triphosphate. 7,8-Dihydroneopterin 3'-triphosphate + H2O <=> 2,5-Diamino-6-(5'-triphosphoryl-3',4'-trihydroxy-2'-oxopentyl)-amino-4-oxopyrimidine (R04639, EC 3.5.4.16). Catalysed by GTP cyclohydrolase IA: folE.
5) 7,8-Dihydroneopterin 3'-triphosphate => Dihydroneopterin phosphate. 7,8-Dihydroneopterin 3'-triphosphate + H2O <=> Dihydroneopterin phosphate + Diphosphate (R04638, EC 3.6.1.67). Catalysed by dihydroneopterin triphosphate diphosphatase: nudB (AO703_12545).
6) Dihydroneopterin phosphate => 7,8-Dihydroneopterin. Reaction R04621. No gene is listed for this step.
7) 7,8-Dihydroneopterin => 6-(Hydroxymethyl)-7,8-dihydropterin. 7,8-Dihydroneopterin <=> Glycolaldehyde + 6-(Hydroxymethyl)-7,8-dihydropterin (R03504, EC 4.1.2.25). Catalysed by 7,8-dihydroneopterin aldolase/epimerase/oxygenase: folB (AO703_18055).
8) 6-(Hydroxymethyl)-7,8-dihydropterin => 6-Hydroxymethyl-7,8-dihydropterin diphosphate. ATP + 6-(Hydroxymethyl)-7,8-dihydropterin <=> AMP + 6-Hydroxymethyl-7,8-dihydropterin diphosphate (R03503, EC 2.7.6.3). Catalysed by 2-amino-4-hydroxy-6-hydroxymethyldihydropteridine diphosphokinase: AO703_03980.
9) From the product of step 7: 6-(Hydroxymethyl)-7,8-dihydropterin => Dihydropteroate. 6-(Hydroxymethyl)-7,8-dihydropterin + 4-Aminobenzoate <=> Dihydropteroate + H2O (R03066, EC 2.5.1.15). Catalysed by dihydropteroate synthase: folP (AO703_18815).
10) From the product of step 8: 6-Hydroxymethyl-7,8-dihydropterin diphosphate => Dihydropteroate. 6-Hydroxymethyl-7,8-dihydropterin diphosphate + 4-Aminobenzoate <=> Diphosphate + Dihydropteroate (R03067, EC 2.5.1.15). Catalysed by dihydropteroate synthase: folP.
11) Dihydropteroate => Dihydrofolate. ATP + Dihydropteroate + L-Glutamate <=> ADP + Orthophosphate + Dihydrofolate (R02237, EC 6.3.2.12, 6.3.2.17). Catalysed by dihydrofolate synthase / folylpolyglutamate synthase: AO703_14825.
12) Dihydrofolate <=> Tetrahydrofolate. Tetrahydrofolate + NAD+ <=> Dihydrofolate + NADH + H+ (R00936, EC 1.5.1.3). Catalysed by dihydrofolate reductase: folA (AO703_03530); dihydromonapterin reductase / dihydrofolate reductase: AO703_10995. Alternatively: Tetrahydrofolate + NADP+ <=> Dihydrofolate + NADPH + H+ (R00939, EC 1.5.1.3). Catalysed by dihydrofolate reductase: folA; dihydromonapterin reductase / dihydrofolate reductase: AO703_10995.

[Reaction sequence 2]
1) GTP => Formamidopyrimidine nucleoside triphosphate. Reaction R00428 (folE), as in step 1 of reaction sequence 1.
2) Formamidopyrimidine nucleoside triphosphate => 2,5-Diaminopyrimidine nucleoside triphosphate. Reaction R05046 (folE), as in step 2 of reaction sequence 1.
3) 2,5-Diaminopyrimidine nucleoside triphosphate => 2,5-Diamino-6-(5'-triphosphoryl-3',4'-trihydroxy-2'-oxopentyl)-amino-4-oxopyrimidine. Reaction R05048 (folE), as in step 3 of reaction sequence 1.
4) 2,5-Diamino-6-(5'-triphosphoryl-3',4'-trihydroxy-2'-oxopentyl)-amino-4-oxopyrimidine => 7,8-Dihydroneopterin 3'-triphosphate. Reaction R04639 (folE), as in step 4 of reaction sequence 1.
5) 7,8-Dihydroneopterin 3'-triphosphate => 6-Carboxy-5,6,7,8-tetrahydropterin. 7,8-Dihydroneopterin 3'-triphosphate + H2O <=> 6-Carboxy-5,6,7,8-tetrahydropterin + Acetaldehyde + Triphosphate (R09959, EC 4.1.2.50). Catalysed by 6-pyruvoyltetrahydropterin/6-carboxytetrahydropterin synthase: AO703_16825.
6) 6-Carboxy-5,6,7,8-tetrahydropterin => 7-Carboxy-7-carbaguanine. 6-Carboxy-5,6,7,8-tetrahydropterin <=> 7-Carboxy-7-carbaguanine + Ammonia (R10002, EC 4.3.99.3). Catalysed by 7-carboxy-7-deazaguanine synthase: AO703_16880.
7) 7-Carboxy-7-carbaguanine => 7-Cyano-7-carbaguanine. 2 ATP + Ammonia + 7-Carboxy-7-carbaguanine <=> 2 AMP + 2 Diphosphate + 7-Cyano-7-carbaguanine (R09978, EC 6.3.4.20). Catalysed by 7-cyano-7-deazaguanine synthase: AO703_05205.
8) 7-Cyano-7-carbaguanine => 7-Aminomethyl-7-carbaguanine. 7-Aminomethyl-7-carbaguanine + 2 NADP+ <=> 7-Cyano-7-carbaguanine + 2 NADPH + 2 H+ (R07605, EC 1.7.1.13). Catalysed by 7-cyano-7-deazaguanine reductase: queF (AO703_16955).

[Reaction sequence 3]
1) GTP => (8S)-3',8-Cyclo-7,8-dihydroguanosine 5'-triphosphate. GTP + S-Adenosyl-L-methionine + Reduced acceptor <=> (8S)-3',8-Cyclo-7,8-dihydroguanosine 5'-triphosphate + 5'-Deoxyadenosine + L-Methionine + Acceptor (R09394, EC 4.1.99.22). Catalysed by GTP 3',8-cyclase: moaA (AO703_07120).
2) (8S)-3',8-Cyclo-7,8-dihydroguanosine 5'-triphosphate => Precursor Z. (8S)-3',8-Cyclo-7,8-dihydroguanosine 5'-triphosphate + H2O <=> Precursor Z + Diphosphate (R11372, EC 4.6.1.17). Catalysed by cyclic pyranopterin monophosphate synthase: moaC (AO703_07130).
3) Precursor Z => Molybdopterin. Precursor Z + 2 Thiocarboxy-[sulfur-carrier protein] <=> Molybdopterin + 2 Sulfur-carrier protein (R09395, EC 2.8.1.12). Catalysed by molybdopterin synthase catalytic subunit: moaE (AO703_07140).
4) Molybdopterin => Adenylated molybdopterin. ATP + Molybdopterin <=> Diphosphate + Adenylated molybdopterin (R09726, EC 2.7.7.75). Catalysed by molybdopterin adenylyltransferase: AO703_07125; molybdopterin adenylyltransferase: mogA (AO703_03360).
5) Adenylated molybdopterin => Molybdoenzyme molybdenum cofactor. Adenylated molybdopterin + Molybdate <=> Molybdoenzyme molybdenum cofactor + AMP + H2O (R09735, EC 2.10.1.1). Catalysed by molybdopterin molybdotransferase: AO703_07365.

[Further reactions]
- GTP => 2,5-Diamino-6-(5-phospho-D-ribosylamino)pyrimidin-4(3H)-one. GTP + 4 H2O <=> Formate + 2,5-Diamino-6-(5-phospho-D-ribosylamino)pyrimidin-4(3H)-one + 2 Orthophosphate (R00425, EC 3.5.4.25). Catalysed by GTP cyclohydrolase II: ribA (AO703_09690).
- 7,8-Dihydroneopterin 3'-triphosphate => 6-Pyruvoyltetrahydropterin. 7,8-Dihydroneopterin 3'-triphosphate <=> 6-Pyruvoyltetrahydropterin + Triphosphate (R04286, EC 4.2.3.12). Catalysed by 6-pyruvoyltetrahydropterin/6-carboxytetrahydropterin synthase: AO703_16825.
- 7,8-Dihydroneopterin 3'-triphosphate <=> 7,8-Dihydromonapterin 3'-triphosphate (R11082, EC 5.1.99.7). Catalysed by D-erythro-7,8-dihydroneopterin triphosphate epimerase: folX (AO703_14760).
- 7,8-Dihydroneopterin => 7,8-Dihydroxanthopterin. 7,8-Dihydroneopterin + Oxygen <=> 7,8-Dihydroxanthopterin + Formate + Glycolaldehyde (R11037, EC 1.13.11.81). Catalysed by 7,8-dihydroneopterin aldolase/epimerase/oxygenase: folB.
- 7,8-Dihydroneopterin <=> 7,8-Dihydromonapterin (R11073, EC 5.1.99.8). Catalysed by 7,8-dihydroneopterin aldolase/epimerase/oxygenase: folB.
- 7,8-Dihydromonapterin => 5,6,7,8-Tetrahydromonapterin. 5,6,7,8-Tetrahydromonapterin + NADP+ <=> 7,8-Dihydromonapterin + NADPH + H+ (R11019, EC 1.5.1.50). Catalysed by dihydromonapterin reductase / dihydrofolate reductase: AO703_10995.
- 4-(beta-D-Ribofuranosyl)aniline 5'-phosphate + 6-Hydroxymethyl-7,8-dihydropterin diphosphate => N-[(7,8-Dihydropterin-6-yl)methyl]-4-(beta-D-ribofuranosyl)aniline 5'-phosphate. 6-Hydroxymethyl-7,8-dihydropterin diphosphate + 4-(beta-D-Ribofuranosyl)aniline 5'-phosphate <=> N-[(7,8-Dihydropterin-6-yl)methyl]-4-(beta-D-ribofuranosyl)aniline 5'-phosphate + Diphosphate (R10339, EC 2.5.1.105). Catalysed by 7,8-dihydropterin-6-yl-methyl-4-(beta-D-ribofuranosyl)aminobenzene 5'-phosphate synthase: AO703_10925.
- Dihydrofolate <=> Folate. Dihydrofolate + NAD+ <=> Folate + NADH + H+ (R02235, EC 1.5.1.3). Catalysed by dihydrofolate reductase: folA.
- Folate => Tetrahydrofolate. Tetrahydrofolate + 2 NAD+ <=> Folate + 2 NADH + 2 H+ (R00937, EC 1.5.1.3). Catalysed by dihydrofolate reductase: folA.
- Tetrahydrofolate <=> THF-L-glutamate. ATP + Tetrahydrofolate + L-Glutamate <=> ADP + Orthophosphate + THF-L-glutamate (R00942, EC 6.3.2.17). Catalysed by dihydrofolate synthase / folylpolyglutamate synthase: AO703_14825.
- Folate => Tetrahydrofolate. Tetrahydrofolate + 2 NADP+ <=> Folate + 2 NADPH + 2 H+ (R00940, EC 1.5.1.3). Catalysed by dihydrofolate reductase: folA.
- Dihydrofolate <=> Folate. Dihydrofolate + NADP+ <=> Folate + NADPH + H+ (R02236, EC 1.5.1.3). Catalysed by dihydrofolate reductase: folA.
- 7,8-Dihydrobiopterin => Tetrahydrobiopterin. Tetrahydrobiopterin + NADP+ <=> 7,8-Dihydrobiopterin + NADPH + H+ (R11765, EC 1.5.1.3). Catalysed by dihydrofolate reductase: folA.
- Molybdoenzyme molybdenum cofactor => Guanylyl molybdenum cofactor. Molybdoenzyme molybdenum cofactor + GTP <=> Guanylyl molybdenum cofactor + Diphosphate (R11581, EC 2.7.7.77). Catalysed by molybdenum cofactor guanylyltransferase: mobA (AO703_21710).
- Molybdoenzyme molybdenum cofactor => Cytidylyl molybdenum cofactor. Molybdoenzyme molybdenum cofactor + CTP <=> Cytidylyl molybdenum cofactor + Diphosphate (R11582, EC 2.7.7.76). Catalysed by molybdenum cofactor cytidylyltransferase: AO703_08235.
- Chorismate => 4-Amino-4-deoxychorismate. Chorismate + L-Glutamine <=> 4-Amino-4-deoxychorismate + L-Glutamate (R01716, EC 2.6.1.85). Catalysed by para-aminobenzoate synthetase component II: AO703_19590; para-aminobenzoate synthetase component I: pabB (AO703_12280).
- 4-Amino-4-deoxychorismate => 4-Aminobenzoate. 4-Amino-4-deoxychorismate <=> 4-Aminobenzoate + Pyruvate (R05553, EC 4.1.3.38). Catalysed by 4-amino-4-deoxychorismate lyase: AO703_08735.
- THF-polyglutamate <=> THF-polyglutamate. ATP + THF-polyglutamate(n) + L-Glutamate <=> ADP + Orthophosphate + THF-polyglutamate(n+1) (R04241, EC 6.3.2.17). Catalysed by dihydrofolate synthase / folylpolyglutamate synthase: AO703_14825.

Name of this pathway: Folate biosynthesis - Enterobacter lignolyticus G5
KEGG pathway kle00790
Class: Metabolism > Metabolism of cofactors and vitamins

[Modules complete in this genome]
- Tetrahydrofolate biosynthesis, GTP => THF (M00126)
- Molybdenum cofactor biosynthesis, GTP => molybdenum cofactor (M00880)
- PreQ1 biosynthesis, GTP => 7-Aminomethyl-7-deazaguanine (M00988)
